Path2Models BMID000000141166: Atrazine degradation
Organism: Helicobacter pylori (strain SJM180)
1 reaction and 4 genes.
The model assigns no subsystems; reactions are grouped by the KEGG pathway of their KEGG reaction, so a group may be only a fragment of its pathway. Arrows are two-way because the pipeline did not curate directions.

1. Urea amidohydrolase, EC 3.5.1.5
   2 H(+) + urea + H2O <-> CO(2) + 2 NH4(+)  (intracellular)
   Genes: HPSJM_00415 or HPSJM_00420 or MetaCyc_GH29_79_MONOMER or MetaCyc_GH29_80_MONOMER